Histidine metabolism in Escherichia coli str. K-12 substr. MG1655
Subsystem of m9-EX_ac_e3.33Context_Model (extrevaro/e-merlin), a genome-scale metabolic model of Escherichia coli str. K-12 substr. MG1655. It holds 10 reactions and 9 genes.
The model file names no subsystems; reactions are grouped by the subsystem or pathway that their identifiers have in BiGG, VMH, KEGG or MetaCyc, so a group may be only a fragment of its pathway.

- ATP C10H12N5O13P3 + Alpha-D-Ribose 5-phosphate <-> AMP C10H12N5O7P + H+ + 5-Phospho-alpha-D-ribose 1-diphosphate in the cytosol. Phosphoribosylpyrophosphate synthetase (EC 2.7.6.1), encoded by prs [b1207].
- ATP C10H12N5O13P3 + 5-Phospho-alpha-D-ribose 1-diphosphate -> Diphosphate + 1-(5-Phosphoribosyl)-ATP in the cytosol. ATP phosphoribosyltransferase (EC 2.4.2.17), encoded by hisG [b2019].
- H2O + 1-(5-Phosphoribosyl)-ATP -> H+ + Diphosphate + 1-(5-Phosphoribosyl)-AMP in the cytosol. Phosphoribosyl-ATP pyrophosphatase (EC 3.6.1.31), encoded by hisI [b2026].
- H2O + 1-(5-Phosphoribosyl)-AMP -> 1-(5-Phosphoribosyl)-5-[(5-phosphoribosylamino)methylideneamino]imidazole-4-carboxamide in the cytosol. Phosphoribosyl-AMP cyclohydrolase (EC 3.5.4.19), encoded by hisI [b2026].
- 1-(5-Phosphoribosyl)-5-[(5-phosphoribosylamino)methylideneamino]imidazole-4-carboxamide <-> 5-[(5-phospho-1-deoxyribulos-1-ylamino)methylideneamino]-1-(5-phosphoribosyl)imidazole-4-carboxamide in the cytosol. 1-(5-phosphoribosyl)-5-[(5-phosphoribosylamino)methylideneamino)imidazole-4-carboxamide isomerase (EC 5.3.1.16), encoded by hisA [b2024].
- L-Glutamine + 5-[(5-phospho-1-deoxyribulos-1-ylamino)methylideneamino]-1-(5-phosphoribosyl)imidazole-4-carboxamide -> 5-Amino-1-(5-Phospho-D-ribosyl)imidazole-4-carboxamide + D-erythro-1-(Imidazol-4-yl)glycerol 3-phosphate + L-Glutamate + H+ in the cytosol. Imidazole-glycerol-3-phosphate synthase (EC 2.4.2.-, 4.1.3.-, 4.3.2.), encoded by hisH [b2023] and hisF [b2025].
- D-erythro-1-(Imidazol-4-yl)glycerol 3-phosphate -> H2O + 3-(Imidazol-4-yl)-2-oxopropyl phosphate in the cytosol. Imidazoleglycerol-phosphate dehydratase (EC 4.2.1.19), encoded by hisB [b2022].
- L-Glutamate + 3-(Imidazol-4-yl)-2-oxopropyl phosphate -> 2-Oxoglutarate + L-Histidinol phosphate in the cytosol. Histidinol-phosphate transaminase (EC 2.6.1.9), encoded by hisC [b2021].
- H2O + L-Histidinol phosphate -> L-Histidinol + Phosphate in the cytosol. Histidinol-phosphatase (EC 3.1.3.15), encoded by hisB [b2022].
- H2O + L-Histidinol + 2 Nicotinamide adenine dinucleotide -> 3 H+ + L-Histidine + 2 Nicotinamide adenine dinucleotide - reduced in the cytosol. Histidinol dehydrogenase (EC 1.1.1.23), encoded by hisD [b2020].